One subsystem of Gut microbiome atlas model msp_0681, a genome-scale metabolic model of Prevotella sp. CAG:617 (metagenomic species pangenome msp_0681): 23 reactions.
The model file names no subsystems; reactions are grouped by the subsystem or pathway that their identifiers have in BiGG, VMH, KEGG or MetaCyc, so a group may be only a fragment of its pathway.

reaction | equation | compartment | EC | gene rule | PMID
Succinyl-CoA:glycine C-succinyl-transferase(decarboxylating) | CoA + L-2-Amino-acetoacetate -> Acetyl-CoA + Glycine | cytosol | 2.3.1.29, 2.3.1.37 | - | -
L-Serine:glyoxylate aminotransferase | Glyoxalate + L-Serine <-> Glycine + Hydroxypyruvate | cytosol | 2.6.1.45 | - | -
L-Threonine acetaldehyde-lyase | Glycine + Acetaldehyde -> L-Threonine | cytosol | 4.1.2.5 | - | -
L-threonine ammonia-lyase | L-Threonine -> NH3 + 2-Oxobutyrate | cytosol | 4.3.1.19 | - | -
5,10-Methylenetetrahydrofolate:glycine hydroxymethyltransferase | H2O + Glycine + 5-10-Methylenetetrahydrofolate <-> L-Serine + Tetrahydrofolate | cytosol | 2.1.2.1 | - | -
L-serine ammonia-lyase | L-Serine -> NH3 + Pyruvate | cytosol | 4.2.1.13, 4.3.1.15, 4.3.1.17, 4.3.1.19 | - | -
L-Serine:pyruvate aminotransferase | Pyruvate + L-Serine <-> L-Alanine + Hydroxypyruvate | cytosol | 2.6.1.51 | - | -
L-Serine hydro-lyase (adding indoleglycerol-phosphate) | L-Serine + Indoleglycerol phosphate -> H2O + L-Tryptophan + Glyceraldehyde3-phosphate | cytosol | 4.2.1.20 | - | -
CDPdiacylglycerol:L-serine 3-O-phosphatidyltransferase | L-Serine + CDP-diacylglycerol -> CMP + H+ + ps_BS | cytosol | 2.7.8.8 | - | -
S-aminomethyldihydrolipoylprotein:(6S)-tetrahydrofolate | Tetrahydrofolate + S-Aminomethyldihydrolipoylprotein <-> NH3 + 5-10-Methylenetetrahydrofolate + Dihydrolipolprotein | cytosol | 2.1.2.10 | - | -
dihydrolipoylprotein:NAD+ oxidoreductase | NAD + Dihydrolipolprotein <-> NADH + H+ + Lipoylprotein | cytosol | 1.8.1.4 | - | -
glycine:lipoylprotein oxidoreductase (decarboxylating and | Glycine + H+ + Lipoylprotein -> CO2 + S-Aminomethyldihydrolipoylprotein | cytosol | 1.4.4.2 | - | -
ATP:L-aspartate 4-phosphotransferase | ATP + L-Aspartate + H+ <-> ADP + 4-Phospho-L-aspartate | cytosol | 2.7.2.4 | - | -
L-Aspartate-4-semialdehyde:NADP+ oxidoreductase (phosphorylating) | NADP + Phosphate + L-Aspartate4-semialdehyde <-> NADPH + 4-Phospho-L-aspartate | cytosol | 1.2.1.11 | - | -
L-Threonine:NAD+ oxidoreductase | NADH + H+ + L-2-Amino-acetoacetate -> NAD + L-Threonine | cytosol | 1.1.1.103 | - | -
L-Homoserine:NAD+ oxidoreductase | NADH + H+ + L-Aspartate4-semialdehyde -> NAD + L-Homoserine | cytosol | 1.1.1.3 | - | -
ATP:L-homoserine O-phosphotransferase | ATP + L-Homoserine -> ADP + O-Phospho-L-homoserine | cytosol | 2.7.1.39 | - | -
L-Homoserine:NADP+ oxidoreductase | NADPH + H+ + L-Aspartate4-semialdehyde -> NADP + L-Homoserine | cytosol | 1.1.1.3 | - | -
L-Allothreonine acetaldehyde-lyase | L-Allothreonine -> Glycine + Acetaldehyde | cytosol | 4.1.2.5 | - | -
3-Phospho-D-glycerate:NAD+ 2-oxidoreductase | NADH + H+ + 3-Phosphonooxypyruvate -> NAD + 3-Phosphoglycerate | cytosol | 1.1.1.95 | - | -
3-Phosphoserine:2-oxoglutarate aminotransferase | 2-Oxoglutarate + phosphoserine <-> L-Glutamate + 3-Phosphonooxypyruvate | cytosol | 2.6.1.52 | - | -
L-2,4-diaminobutyrate:2-oxoglutarate 4-aminotransferase | L-Glutamate + L-Aspartate4-semialdehyde <-> 2-Oxoglutarate + L-2,4-Diaminobutyrate | cytosol | 2.6.1.76 | - | -
L-2,4-diaminobutanoate carboxy-lyase | H+ + L-2,4-Diaminobutyrate -> CO2 + 1,3-Propanediamine | cytosol | 4.1.1.86 | - | -

Subsystem: Glycine, serine and threonine metabolism